# Base excision repair - Escherichia coli K-12 MDS42
KEGG pathway ecok03410
Organism: Escherichia coli K-12 MDS42 (Prokaryotes > Bacteria > Enterobacteria > Escherichia)
The steps and any description are KEGG's general ones. This genome's genes are matched to them by orthology.
Class: Genetic Information Processing > Replication and repair

Base excision repair (BER) is the predominant DNA damage repair pathway for the processing of small base lesions, derived from oxidation and alkylation damages. BER is normally defined as DNA repair initiated by lesion-specific DNA glycosylases and completed by either of the two sub-pathways: short-patch BER where only one nucleotide is replaced and long-patch BER where 2-13 nucleotides are replaced. Each sub-pathway of BER relies on the formation of protein complexes that assemble at the site of the DNA lesion and facilitate repair in a coordinated fashion. This process of complex formation appears to provide an increase in specificity and efficiency to the BER pathway, thereby facilitating the maintenance of genome integrity by preventing the accumulation of highly toxic repair intermediates.

## Genes
- xthA (ECMDS42_1424): exonuclease III [K01142; EC 3.1.11.2]
- nfo (ECMDS42_1728): endonuclease IV with intrinsic 3'-5' exonuclease activity [K01151; EC 3.1.21.2]
- tag (ECMDS42_2986): 3-methyl-adenine DNA glycosylase I, constitutive [K01246; EC 3.2.2.20]
- alkA (ECMDS42_1649): 3-methyl-adenine DNA glycosylase II [K01247; EC 3.2.2.21]
- ligA (ECMDS42_1962): DNA ligase, NAD(+)-dependent [K01972; EC 6.5.1.2]
- ligB (ECMDS42_3081): DNA ligase, NAD(+)-dependent [K01972; EC 6.5.1.2]
- polA (ECMDS42_3301): fused DNA polymerase I 5'->3' exonuclease\/3'->5' polymerase\/3'->5' exonuclease [K02335; EC 2.7.7.7]
- mutY (ECMDS42_2459): adenine DNA glycosylase [K03575; EC 3.2.2.31]
- ung (ECMDS42_2125): uracil-DNA-glycosylase [K03648; EC 3.2.2.27]
- ygjF (ECMDS42_2537): G\/U mismatch-specific DNA glycosylase [K03649; EC 3.2.2.28]
- nei (ECMDS42_0564): endonuclease VIII\/5-formyluracil\/5-hydroxymethyluracil DNA glycosylase [K05522; EC 3.2.2.-, 4.2.99.18]
- recJ (ECMDS42_2391): single-stranded-DNA-specific exonuclease [K07462; EC 3.1.-.-]
- mutM (ECMDS42_3069): formamidopyrimidine\/5-formyluracil\/5-hydroxymethyluracil DNA glycosylase [K10563; EC 3.2.2.23, 4.2.99.18]
- nth (ECMDS42_1304): DNA glycosylase and apyrimidinic (AP) lyase [K10773; EC 3.2.2.-, 4.2.99.18]
